Reactions with no subsystem in Desulfovibrio piger (part 2 of 2)
Subsystem of 901.0 (lanl/friendlyNets), a genome-scale metabolic model of Desulfovibrio piger. It holds 231 reactions and 165 genes.

108. N-Acetyl-D-glucosamine(anhydrous)N-Acetylmuramyl-tetrapeptide amidase (rxn08076_c0)
   N-Acetyl-D-glucosamine(anhydrous)N-Acetylmuramyl-tetrapeptide + H2O ⇌ L-alanine-D-glutamate-meso-2,6-diaminoheptanedioate-D-alanine + N-Acetyl-D-glucosamine(anhydrous)N-Acetylmuramic acid  (cytosol)
   Genes: SFV74337.1

109. Poly(glycerol-phosphate) alpha-glucosyltransferase (rxn10193_c0), EC 2.4.1.52
   Prenol-45n teichoic acid + 45 UDP-glucose ⇌ Prenol-45n teichoic acid-glucose substituted + 45 UDP  (cytosol)
   Genes: SFV72708.1

110. fatty-acid--CoA ligase (hexadecenoate), peroxisomal (rxn09450_c0)
   ATP + CoA + hexadecenoate → Hexadecenoyl-CoA + PPi + AMP  (cytosol)
   Genes: SFV72176.1 or SFV73742.1 or SFV73656.1

111. 3-Phospho-D-glyceroyl phosphate phosphohydrolase (rxn01103_c0), EC 3.6.1.7
   H2O + 1,3-Bisphospho-D-glycerate → Phosphate + H+ + 3-Phosphoglycerate  (cytosol)
   Genes: SFV73653.1

112. 1-octadec-7-enoyl-sn-glycerol 3-phosphate O-acyltransferase (n-C18:1) (rxn08089_c0), EC 2.3.1.51
   Octadecenoyl-ACP + 1-octadec-11-enoyl-sn-glycerol 3-phosphate + H+ → 1,2-dioctadec-11-enoyl-sn-glycerol 3-phosphate + ACP  (cytosol)
   Genes: SFV72131.1

113. CDP-diacylglycerol synthetase (n-C18:1) (rxn08312_c0), EC 2.7.7.41
   CTP + 1,2-dioctadec-11-enoyl-sn-glycerol 3-phosphate → PPi + H+ + CDP-1,2-dioctadec-11-enoylglycerol  (cytosol)
   Genes: SFV74052.1

114. Phosphatidylglycerol synthase (n-C18:1) (rxn09114_c0), EC 2.7.8.5
   CDP-1,2-dioctadec-11-enoylglycerol + Glycerol-3-phosphate ⇌ Phosphatidylglycerophosphate dioctadec-11-enoyl + CMP  (cytosol)
   Genes: SFV72582.1

115. phosphatidylglycerol phosphate phosphatase (n-C18:1) (rxn09107_c0), EC 3.1.3.27
   H2O + Phosphatidylglycerophosphate dioctadec-11-enoyl → Phosphatidylglycerol dioctadec-11-enoyl + Phosphate + H+  (cytosol)
   Genes: SFV73403.1

116. Phosphatidylserine syntase (n-C18:1) (rxn09211_c0), EC 2.7.8.8
   L-Serine + CDP-1,2-dioctadec-11-enoylglycerol → phosphatidylserine dioctadec-11-enoyl + CMP + 2 H+  (cytosol)
   Genes: SFV73391.1

117. Phosphatidylserine decarboxylase (n-C18:1) (rxn09203_c0), EC 4.1.1.65
   2 H+ + phosphatidylserine dioctadec-11-enoyl → phosphatidylethanolamine dioctadec-11-enoyl + CO2  (cytosol)
   Genes: SFV73392.1 or SFV73879.1

118. anteisoheptadecanoyl-phosphatidate cytidylyltransferase (rxn10221_c0), EC 2.7.7.41
   1,2-dianteisoheptadecanoyl-sn-glycerol 3-phosphate + CTP → PPi + H+ + CDP-1,2-dianteisoheptadecanoylglycerol  (cytosol)
   Genes: SFV74052.1

119. anteisoheptadecanoyl-CDPdiacylglycerol-serine O-phosphatidyltransferase (rxn10227_c0), EC 2.7.8.8
   CDP-1,2-dianteisoheptadecanoylglycerol + L-Serine → Dianteisoheptadecanoylphosphatidylserine + CMP + 2 H+  (cytosol)
   Genes: SFV73391.1

120. anteisoheptadecanoyl-phosphatidylserine decarboxylase (rxn10233_c0), EC 4.1.1.65
   2 H+ + Dianteisoheptadecanoylphosphatidylserine → Dianteisoheptadecanoylphosphatidylethanolamine + CO2  (cytosol)
   Genes: SFV73392.1 or SFV73879.1

121. anteisoheptadecanoyl-CDPdiacylglycerol:sn-glycerol-3-phosphate 3-phosphatidyltransferase (rxn10260_c0), EC 2.7.8.5
   Glycerol-3-phosphate + CDP-1,2-dianteisoheptadecanoylglycerol ⇌ CMP + Dianteisoheptadecanoylphosphatidylglycerophosphate  (cytosol)
   Genes: SFV72582.1

122. anteisoheptadecanoyl-Phosphatidylglycerophosphate phosphohydrolase (rxn10266_c0), EC 3.1.3.27
   Dianteisoheptadecanoylphosphatidylglycerophosphate + H2O → Dianteisoheptadecanoylphosphatidylglycerol + Phosphate + H+  (cytosol)
   Genes: SFV73403.1

123. 3-hydroxyacyl-[acyl-carrier-protein] dehydratase (n-C18:0) (rxn07979_c0), EC 4.2.1.61
   R-3-Hydroxyoctadecanoyl-acyl-carrierprotein- ⇌ trans-octadec-2-enoyl-[acyl-carrier protein] + H2O  (cytosol)
   Genes: SFV74335.1

124. enoyl-[acyl-carrier-protein] reductase (NADH) (n-C18:0) (rxn08396_c0), EC 1.3.1.9
   NADH + H+ + trans-octadec-2-enoyl-[acyl-carrier protein] ⇌ Octadecanoyl-ACP + NAD  (cytosol)
   Genes: SFV72001.1

125. citrate oxaloacetate-lyase (forming acetate from the pro-S carboxymethyl group of citrate) (rxn00265_c0), EC 4.1.3.6
   Citrate ⇌ Acetate + Oxaloacetate  (cytosol)
   Genes: SFV72158.1 or SFV72157.1 or SFV72159.1

126. 10-methyl-3-hydroxy-dodecanoyl-ACP hydro-lyase (rxn05373_c0), EC 4.2.1.0
   10-methyl-3-hydroxy-dodecanoyl-ACP ⇌ 10-methyl-trans-dodec-2-enoyl-ACP + H2O  (cytosol)
   Genes: SFV74335.1

127. 10-methyl-trans-dodec-2-enoyl-ACP:NAD+ oxidoreductase (A-specific) (rxn05436_c0), EC 1.3.1.0
   NADH + H+ + 10-methyl-trans-dodec-2-enoyl-ACP → 10-methyl-dodecanoyl-ACP + NAD  (cytosol)
   Genes: SFV72001.1

128. 3-Oxooctodecanoyl-ACP:malonyl-[acyl-carrier-protein] C-acyltransferase (decarboxylating) (rxn05460_c0), EC 2.3.1.0
   hexadecanoyl-acp + Malonyl-acyl-carrierprotein- → CO2 + ACP + 3-Oxooctodecanoyl-ACP  (cytosol)
   Genes: SFV72935.1 or SFV74223.1

129. 3-Hydroxyoctodecanoyl-ACP:NADP+ oxidoreductase (rxn05461_c0), EC 1.1.1.0
   3-Oxooctodecanoyl-ACP + NADPH + H+ ⇌ 3-Hydroxyoctodecanoyl-ACP + NADP  (cytosol)
   Genes: SFV72933.1

130. trans-Octodec-2-enoyl-ACP hydro-lyase (rxn05462_c0), EC 4.2.1.0
   3-Hydroxyoctodecanoyl-ACP ⇌ trans-Octodec-2-enoyl-ACP + H2O  (cytosol)
   Genes: SFV74335.1

131. D-mannose-6-phosphate aldose-ketose-isomerase (rxn00559_c0), EC 5.3.1.8
   D-mannose-6-phosphate ⇌ D-fructose-6-phosphate  (cytosol)
   Genes: SFV72965.1

132. D-glucose-6-phosphate aldose-ketose-isomerase (rxn00558_c0), EC 5.3.1.9
   D-glucose-6-phosphate ⇌ D-fructose-6-phosphate  (cytosol)
   Genes: SFV73317.1

133. FACOAL140(ISO) (rxn05247_c0), EC 6.2.1.3
   fa1 + ATP + CoA → fa1coa + PPi + AMP  (cytosol)
   Genes: SFV72176.1 or SFV73742.1 or SFV73656.1

134. isotetradecanoyl-lipoteichoic acid synthesis (n=24), linked, glucose substituted (rxn10303_c0), EC 2.4.1.52
   Isotetradecanoyllipoteichoic acid (n=24), linked, unsubstituted + 24 UDP-glucose ⇌ Isotetradecanoyllipoteichoic acid (n=24), linked, glucose substituted + 24 UDP  (cytosol)
   Genes: SFV72708.1

135. CDP-diacylglycerol synthetase (n-C16:0) (rxn08309_c0), EC 2.7.7.41
   1,2-dihexadecanoyl-sn-glycerol 3-phosphate + CTP → PPi + H+ + CDP-1,2-dihexadecanoylglycerol  (cytosol)
   Genes: SFV74052.1

136. Phosphatidylglycerol synthase (n-C16:0) (rxn09111_c0), EC 2.7.8.5
   CDP-1,2-dihexadecanoylglycerol + Glycerol-3-phosphate ⇌ Phosphatidylglycerophosphate dihexadecanoyl + CMP  (cytosol)
   Genes: SFV72582.1

137. phosphatidylglycerol phosphate phosphatase (n-C16:0) (rxn09104_c0), EC 3.1.3.27
   H2O + Phosphatidylglycerophosphate dihexadecanoyl → Phosphate + H+ + Phosphatidylglycerol dihexadecanoyl  (cytosol)
   Genes: SFV73403.1

138. apolipoprotein N-acyltransferase (phosphatidylglycerol, periplasm) (rxn08120_c0)
   Phosphatidylglycerol dihexadecanoyl + applipoprotein ⇌ 2-Acyl-sn-glycero-3-phosphoglycerol hexadecanoyl + H+ + Lipoprotein  (cytosol)
   Genes: SFV72099.1

139. apolipoprotein N-acyltransferase (phosphatidylethanolamine, periplasm) (rxn08119_c0)
   applipoprotein + phosphatidylethanolamine dihexadecanoyl ⇌ Lipoprotein + 2-Acyl-sn-glycero-3-phosphoethanolamine (n-C16:0) + H+  (cytosol)
   Genes: SFV72099.1

140. Phosphatidylserine syntase (n-C16:0) (rxn09208_c0), EC 2.7.8.8
   L-Serine + CDP-1,2-dihexadecanoylglycerol → CMP + 2 H+ + phosphatidylserine dihexadecanoyl  (cytosol)
   Genes: SFV73391.1

141. Phosphatidylserine decarboxylase (n-C16:0) (rxn09200_c0), EC 4.1.1.65
   phosphatidylserine dihexadecanoyl + 2 H+ → CO2 + phosphatidylethanolamine dihexadecanoyl  (cytosol)
   Genes: SFV73392.1 or SFV73879.1

142. Glycolate oxidase (rxn08655_c0)
   Glycolate + Ubiquinone-8 ⇌ Glyoxalate + Ubiquinol-8  (cytosol)
   Genes: SFV74105.1

143. RXN-13329 (rxn23589_c0)
   NH3 + Glyoxalate → H2O + Iminoglycine  (cytosol)

144. 9-methyl-trans-dec-2-enoyl-ACP:NAD+ oxidoreductase (A-specific) (rxn05441_c0), EC 1.3.1.0
   9-methyl-trans-dec-2-enoyl-ACP + NADH + H+ → 9-methyl-decanoyl-ACP + NAD  (cytosol)
   Genes: SFV72001.1

145. 4-methyl-trans-pent-2-enoyl-ACP:NAD+ oxidoreductase (A-specific) (rxn05445_c0), EC 1.3.1.0
   4-methyl-trans-pent-2-enoyl-ACP + NADH + H+ → 4-methyl-pentanoyl-ACP + NAD  (cytosol)
   Genes: SFV72001.1

146. 12-methyl-trans-tridec-2-enoyl-ACP:NAD+ oxidoreductase (A-specific) (rxn05449_c0), EC 1.3.1.0
   12-methyl-trans-tridec-2-enoyl-ACP + NADH + H+ → 12-methyl-tridecanoyl-ACP + NAD  (cytosol)
   Genes: SFV72001.1

147. FACOAL170(ISO) (rxn05252_c0), EC 6.2.1.3
   fa11 + ATP + CoA → fa11coa + PPi + AMP  (cytosol)
   Genes: SFV72176.1 or SFV73742.1 or SFV73656.1

148. 4-methyl-3-hydroxy-hexanoyl-ACP hydro-lyase (rxn05361_c0), EC 4.2.1.0
   4-methyl-3-hydroxy-hexanoyl-ACP ⇌ 4-methyl-trans-hex-2-enoyl-ACP + H2O  (cytosol)
   Genes: SFV74335.1

149. 4-methyl-trans-hex-2-enoyl-ACP:NAD+ oxidoreductase (A-specific) (rxn05433_c0), EC 1.3.1.0
   NADH + H+ + 4-methyl-trans-hex-2-enoyl-ACP → 4-methyl-hexanoyl-ACP + NAD  (cytosol)
   Genes: SFV72001.1

150. isohexadecanoyl-lipoteichoic acid synthesis (n=24), linked, glucose substituted (rxn10306_c0), EC 2.4.1.52
   Isohexadecanoyllipoteichoic acid (n=24), linked, unsubstituted + 24 UDP-glucose ⇌ Isohexadecanoyllipoteichoic acid (n=24), linked, glucose substituted + 24 UDP  (cytosol)
   Genes: SFV72708.1

151. FACOAL150(ISO) (rxn05249_c0), EC 6.2.1.3
   fa3 + ATP + CoA → fa3coa + PPi + AMP  (cytosol)
   Genes: SFV72176.1 or SFV73742.1 or SFV73656.1

152. isopentadecanoyl-phosphatidate cytidylyltransferase (rxn10223_c0), EC 2.7.7.41
   1,2-diisopentadecanoyl-sn-glycerol 3-phosphate + CTP → PPi + H+ + CDP-1,2-diisopentadecanoylglycerol  (cytosol)
   Genes: SFV74052.1

153. isopentadecanoyl-CDPdiacylglycerol:sn-glycerol-3-phosphate 3-phosphatidyltransferase (rxn10262_c0), EC 2.7.8.5
   Glycerol-3-phosphate + CDP-1,2-diisopentadecanoylglycerol ⇌ Diisopentadecanoylphosphatidylglycerophosphate + CMP  (cytosol)
   Genes: SFV72582.1

154. isopentadecanoyl-Phosphatidylglycerophosphate phosphohydrolase (rxn10268_c0), EC 3.1.3.27
   H2O + Diisopentadecanoylphosphatidylglycerophosphate → Diisopentadecanoylphosphatidylglycerol + Phosphate + H+  (cytosol)
   Genes: SFV73403.1

155. isopentadecanoyl-CDPdiacylglycerol-serine O-phosphatidyltransferase (rxn10229_c0), EC 2.7.8.8
   L-Serine + CDP-1,2-diisopentadecanoylglycerol → CMP + 2 H+ + Diisopentadecanoylphosphatidylserine  (cytosol)
   Genes: SFV73391.1

156. isopentadecanoyl-phosphatidylserine decarboxylase (rxn10235_c0), EC 4.1.1.65
   Diisopentadecanoylphosphatidylserine + 2 H+ → Diisopentadecanoylphosphatidylethanolamine + CO2  (cytosol)
   Genes: SFV73392.1 or SFV73879.1

157. Dihydrolipoamide:NAD+ oxidoreductase (rxn01241_c0), EC 1.8.1.4
   Dihydrolipoamide + NAD ⇌ Lipoamide + NADH + H+  (cytosol)
   Genes: SFV72399.1

158. murein D,D-endopeptidase (murein4px4px4p) (periplasm) (rxn08898_c0)
   three disacharide linked murein units (tetrapeptide crosslinked tetrapeptide (A2pm->D-ala) & tetrapeptide corsslinked tetrapeptide (A2pm->D-ala)) (middle of chain) + H2O ⇌ three disacharide linked murein units (tetrapeptide crosslinked tetrapeptide (A2pm->D-ala), one uncrosslinked tetrapaptide) (middle of chain)  (cytosol)
   Genes: SFV72252.1

159. glycerol-3-phosphate acyltransferase (C16:0) (rxn08549_c0), EC 2.3.1.15
   Palmitoyl-ACP + 2 H+ + Glycerol-3-phosphate → 1-hexadecanoyl-sn-glycerol 3-phosphate + ACP  (cytosol)
   Genes: SFV72934.1

160. 8-methyl-trans-non-2-enoyl-ACP:NAD+ oxidoreductase (A-specific) (rxn05447_c0), EC 1.3.1.0
   8-methyl-trans-non-2-enoyl-ACP + NADH + H+ → 8-methyl-nonanoyl-ACP + NAD  (cytosol)
   Genes: SFV72001.1

161. 1,4-alpha-glucan-branching enzyme (rxn05740_c0)
   Glycogen + Phosphate ⇌ glycogen(n-1) + Glucose-1-phosphate  (cytosol)
   Genes: SFV72710.1

162. Maltodextrin phosphorylase (maltopentaose) (rxn08941_c0)
   Maltopentaose + Phosphate ⇌ Glucose-1-phosphate + Maltotetraose  (cytosol)
   Genes: SFV72710.1

163. Maltodextrin phosphorylase (maltohexaose) (rxn08942_c0)
   Maltohexaose + Phosphate ⇌ Glucose-1-phosphate + Maltopentaose  (cytosol)
   Genes: SFV72710.1

164. 3-hydroxyacyl-[acyl-carrier-protein] dehydratase (n-C14:1) (rxn07977_c0), EC 4.2.1.61
   (R)-3-hydroxy-cis-myristol-7-eoyl-[acyl-carrier protein] ⇌ trans-3-cis-7-myristoleoyl-[acyl-carrier protein] + H2O  (cytosol)
   Genes: SFV74335.1

165. stearoyl-lipoteichoic acid synthesis (n=24), linked, glucose substituted (rxn10300_c0), EC 2.4.1.52
   Stearoyllipoteichoic acid (n=24), linked, unsubstituted + 24 UDP-glucose ⇌ Stearoyllipoteichoic acid (n=24), linked, glucose substituted + 24 UDP  (cytosol)
   Genes: SFV72708.1

166. protein-dithiol:NADP+ oxidoreductase (rxn06526_c0), EC 1.8.1.8
   Protein dithiol + NADP ⇌ Protein disulfide + NADPH + H+  (cytosol)
   Genes: SFV72146.1

167. 4-amino-2-methyl-5-phosphomethylpyrimidine synthetase (rxn08131_c0)
   H2O + NAD + AIR ⇌ NADH + 2 Formate + 4 H+ + 4-Amino-5-phosphomethyl-2-methylpyrimidine  (cytosol)
   Genes: SFV73192.1

168. Cobalt-precorrin-2 C(20)-methyltransferase (rxn04046_c0), EC 2.1.1.151
   S-Adenosyl-L-methionine + 2 H+ + Cobalt-precorrin 2 ⇌ S-Adenosyl-homocysteine + Cobalt-precorrin 3  (cytosol)
   Genes: SFV71982.1

169. isoheptadecanoyl-phosphatidate cytidylyltransferase (rxn10220_c0), EC 2.7.7.41
   1,2-diisoheptadecanoyl-sn-glycerol 3-phosphate + CTP → PPi + H+ + CDP-1,2-diisoheptadecanoylglycerol  (cytosol)
   Genes: SFV74052.1

170. isoheptadecanoyl-CDPdiacylglycerol-serine O-phosphatidyltransferase (rxn10226_c0), EC 2.7.8.8
   CDP-1,2-diisoheptadecanoylglycerol + L-Serine → Diisoheptadecanoylphosphatidylserine + CMP + 2 H+  (cytosol)
   Genes: SFV73391.1

171. isoheptadecanoyl-phosphatidylserine decarboxylase (rxn10232_c0), EC 4.1.1.65
   2 H+ + Diisoheptadecanoylphosphatidylserine → Diisoheptadecanoylphosphatidylethanolamine + CO2  (cytosol)
   Genes: SFV73392.1 or SFV73879.1

172. isoheptadecanoyl-CDPdiacylglycerol:sn-glycerol-3-phosphate 3-phosphatidyltransferase (rxn10259_c0), EC 2.7.8.5
   Glycerol-3-phosphate + CDP-1,2-diisoheptadecanoylglycerol ⇌ CMP + Diisoheptadecanoylphosphatidylglycerophosphate  (cytosol)
   Genes: SFV72582.1

173. isoheptadecanoyl-Phosphatidylglycerophosphate phosphohydrolase (rxn10265_c0), EC 3.1.3.27
   Diisoheptadecanoylphosphatidylglycerophosphate + H2O → Diisoheptadecanoylphosphatidylglycerol + Phosphate + H+  (cytosol)
   Genes: SFV73403.1

174. polyphosphate kinase (rxn00104_c0), EC 2.7.4.1
   ATP + PPi + H+ ⇌ ADP + Triphosphate  (cytosol)
   Genes: SFV73465.1

175. adenylate kinase (Inorganic triphosphate) (rxn10052_c0)
   AMP + Triphosphate ⇌ ADP + PPi  (cytosol)
   Genes: SFV73107.1

176. rxn42230_c0, EC 2.5.1.17
   Reduced-Flavoproteins + 2 Cbi(II) + 2 ATP ⇌ Oxidized-Flavoproteins + 3 H+ + 2 Triphosphate + 2 Adenosyl cobinamide  (cytosol)
   Genes: SFV72566.1 or SFV74248.1

177. fatty-acid--CoA ligase (octadecenoate) (rxn09448_c0)
   octadecenoate + ATP + CoA → Octadecenoyl-CoA + PPi + AMP  (cytosol)
   Genes: SFV72176.1 or SFV73742.1 or SFV73656.1

178. Nucleoside triphosphate pyrophosphorylase (dttp) (rxn09014_c0), EC 3.6.1.-
   H2O + TTP → PPi + 2 H+ + dTMP  (cytosol)
   Genes: SFV73051.1

179. Ferrocytochrome-c:hydrogen-peroxide oxidoreductase (rxn00014_c0), EC 1.11.1.5
   H2O2 + 2 H+ + 2 Cytochrome c2+ ⇌ 2 H2O + 2 Cytochrome c3+  (cytosol)
   Genes: SFV73995.1

180. (S)-2-Aceto-2-hydroxybutanoate pyruvate-lyase (carboxylating) (rxn03194_c0), EC 2.2.1.6
   2-Oxobutyrate + 2-Hydroxyethyl-ThPP ⇌ TPP + 2-Aceto-2-hydroxybutanoate  (cytosol)
   Genes: SFV73074.1 and SFV73075.1

181. rxn04132 (rxn04132_c0)
   5-Hydroxyisourate + H2O → CO2 + H+ + (R)-Allantoin  (cytosol)

182. rxn04133 (rxn04133_c0)
   H2O + 5-Hydroxyisourate → Allantoin + CO2 + H+  (cytosol)

183. rxn12008 (rxn12008_c0), EC 2.5.1.-
   all-trans-Heptaprenyl diphosphate + Isopentenyldiphosphate → Farnesylfarnesylgeraniol + PPi + H+  (cytosol)

184. O-Succinylbenzoyl-CoA 1,4-dihydroxy-2-naphthoate-lyase (rxn02898_c0), EC 4.1.3.36
   Succinylbenzoyl-CoA → CoA + 1-4-Dihydroxy-2-naphthoate  (cytosol)

185. LPS heptose kinase I (LPS core synthesis) (rxn08708_c0)
   heptosyl-heptosyl-kdo2-lipidA + ATP → phospho-heptosyl-heptosyl-kdo2-lipidA + ADP + 4 H+  (cytosol)

186. heptosyltransferase III (LPS core synthesis) (rxn08712_c0)
   ADP-L-glycero-D-manno-heptose + phospho-heptosyl-heptosyl-kdo2-lipidA → ADP + heptosyl-phospho-heptosyl-heptosyl-kdo2-lipidA  (cytosol)

187. LPS heptose kinase II (LPS core synthesis) (rxn08709_c0)
   heptosyl-phospho-heptosyl-heptosyl-kdo2-lipidA + ATP → phospho-heptosyl-phospho-heptosyl-heptosyl-kdo2-lipidA + ADP + H+  (cytosol)

188. 3-deoxy-D-manno-octulosonic acid transferase III (LPS core biosynthesis) (rxn08954_c0)
   CMP-KDO + phospho-heptosyl-phospho-heptosyl-heptosyl-kdo2-lipidA → CMP + H+ + kdo-phospho-heptosyl-phospho-heptosyl-heptosyl-kdo2-lipidA  (cytosol)

189. rhamnosyltransferase I (LPS core biosynthesis) (rxn09225_c0)
   kdo-phospho-heptosyl-phospho-heptosyl-heptosyl-kdo2-lipidA + 4 H+ + dTDP-rhamnose → inner core oligosaccharide lipid A + dTDP  (cytosol)

190. glucosyltransferase I (LPS core synthesis) (rxn08618_c0)
   UDP-glucose + inner core oligosaccharide lipid A → UDP + 4 H+ + glucosyl-inner core oligosaccharide lipid A  (cytosol)

191. galactosyltransferase I (LPS core synthesis) (rxn08583_c0)
   glucosyl-inner core oligosaccharide lipid A + UDP-glucose → galactosyl-glucosyl-inner core oligosaccharide lipid A + UDP  (cytosol)

192. glucosyltransferase II (LPS core synthesis) (rxn08619_c0)
   UDP-glucose + galactosyl-glucosyl-inner core oligosaccharide lipid A → UDP + glucosyl-galactosyl-glucosyl-inner core oligosaccharide lipid A  (cytosol)

193. glucosyltransferase III (LPS core synthesis) (rxn08620_c0)
   glucosyl-galactosyl-glucosyl-inner core oligosaccharide lipid A + UDP-glucose → UDP + glucosyl-glucosyl-galactosyl-glucosyl-inner core oligosaccharide lipid A  (cytosol)

194. heptosyltransferase IV (LPS core synthesis) (rxn08713_c0)
   glucosyl-glucosyl-galactosyl-glucosyl-inner core oligosaccharide lipid A + ADP-L-glycero-D-manno-heptose → ADP + core oligosaccharide lipid A  (cytosol)

195. NCAIR synthetase and NCAIR mutase (rxn05229_c0)
   ATP + H2CO3 + AIR → ADP + Phosphate + H+ + 5'-Phosphoribosyl-4-carboxy-5-aminoimidazole  (cytosol)

196. diacylglycerol kinase (n-C18:0) (rxn08299_c0), EC 2.7.1.107
   1,2-Diacyl-sn-glycerol dioctadecanoyl + ATP → ADP + 1,2-dioctadecanoyl-sn-glycerol 3-phosphate  (cytosol)

197. CDP-diacylglycerol synthetase (n-C18:0) (rxn08311_c0), EC 2.7.7.41
   1,2-dioctadecanoyl-sn-glycerol 3-phosphate + CTP → CDP-1,2-dioctadecanoylglycerol + PPi + H+  (cytosol)
   Genes: SFV74052.1

198. Phosphatidylserine syntase (n-C18:0) (rxn09210_c0), EC 2.7.8.8
   L-Serine + CDP-1,2-dioctadecanoylglycerol → CMP + 2 H+ + phosphatidylserine dioctadecanoyl  (cytosol)
   Genes: SFV73391.1

199. Phosphatidylserine decarboxylase (n-C18:0) (rxn09202_c0), EC 4.1.1.65
   phosphatidylserine dioctadecanoyl + 2 H+ → phosphatidylethanolamine dioctadecanoyl + CO2  (cytosol)
   Genes: SFV73392.1 or SFV73879.1

200. Phosphatidylglycerol synthase (n-C18:0) (rxn09113_c0), EC 2.7.8.5
   Glycerol-3-phosphate + CDP-1,2-dioctadecanoylglycerol ⇌ CMP + Phosphatidylglycerophosphate dioctadecanoyl  (cytosol)
   Genes: SFV72582.1

201. phosphatidylglycerol phosphate phosphatase (n-C18:0) (rxn09106_c0), EC 3.1.3.27
   Phosphatidylglycerophosphate dioctadecanoyl + H2O → Phosphatidylglycerol dioctadecanoyl + Phosphate + H+  (cytosol)
   Genes: SFV73403.1

202. stearoyl-cardiolipin synthase (rxn10336_c0)
   2 Phosphatidylglycerol dioctadecanoyl → Glycerol + Stearoylcardiolipin (B. subtilis)  (cytosol)

203. Adenosine 3',5'-bisphosphate 3'-phosphohydrolase (rxn00137_c0), EC 3.1.3.7
   H2O + Adenosine 3-5-bisphosphate → Phosphate + AMP  (cytosol)

204. riboflavin synthase alpha chain (rxn11279_c0)
   5-Amino-6--5-phosphoribitylaminouracil + 4--1-D-Ribitylamino-5-aminouracil → Phosphate + 2 6-7-Dimethyl-8--1-D-ribityllumazine  (cytosol)

205. 3-oxoacyl-[acyl-carrier-protein] reductase (rxn12940_c0)
   NADPH + H+ + 3-oxooctanoyl-acp → 3-hydroxyoctanoyl-acp + NADP  (cytosol)

206. 3-hydroxyacyl-[acyl-carrier-protein] dehydrase (rxn12929_c0)
   3-hydroxyoctanoyl-acp → H2O + (2E)-Octenoyl-[acp]  (cytosol)

207. 3-oxoacyl-[acyl-carrier-protein] reductase (rxn12939_c0)
   NADPH + H+ + 3-Oxohexanoyl-[acp] → 3-hydroxyhexanoyl-acp + NADP  (cytosol)

208. 3-hydroxyacyl-[acyl-carrier-protein] dehydrase (rxn12928_c0)
   3-hydroxyhexanoyl-acp → H2O + (2E)-Hexenoyl-[acp]  (cytosol)

209. 3-oxoacyl-[acyl-carrier-protein] reductase (rxn12943_c0)
   NADPH + H+ + 3-oxotetradecanoyl-acp → 3-hydroxytetradecanoyl-acp + NADP  (cytosol)

210. 3-hydroxyacyl-[acyl-carrier-protein] dehydrase (rxn12934_c0)
   3-hydroxytetradecanoyl-acp → H2O + (2E)-Tetradecenoyl-[acp]  (cytosol)

211. 3-oxoacyl-[acyl-carrier-protein] reductase (rxn12942_c0)
   NADPH + H+ + 3-oxododecanoyl-acp → NADP + 3-hydroxydodecanoyl-acp  (cytosol)

212. 3-hydroxyacyl-[acyl-carrier-protein] dehydrase (rxn12932_c0)
   3-hydroxydodecanoyl-acp → H2O + (2E)-Dodecenoyl-[acp]  (cytosol)

213. 3-oxoacyl-[acyl-carrier-protein] reductase (rxn12941_c0)
   NADPH + H+ + 3-oxodecanoyl-acp → NADP + 3-hydroxydecanoyl-acp  (cytosol)

214. 3-hydroxyacyl-[acyl-carrier-protein] dehydrase (rxn12930_c0)
   3-hydroxydecanoyl-acp → H2O + (2E)-Decenoyl-[acp]  (cytosol)

215. CYSTATHIONASE-RXN (rxn19346_c0)
   H2O + (2R)-2-azaniumyl-4-{[(2R)-2-azaniumyl-2-carboxylatoethyl]sulfanyl}butanoate → L-Cysteine + L-Homoserine  (cytosol)

216. rxn47493_c0
   NH3 + phosphoribulosylformimino-AICAR-phosphate → H2O + H+ + D-erythro-imidazol-glycerol-phosphate + AICAR  (cytosol)

217. O3-acetyl-L-serine:thiosulfate 2-amino-2-carboxyethyltransferase (reducing, L-cysteine-forming) (rxn05733_c0), EC 2.5.1.47, 2.5.1.49
   H2S2O3 + O-Acetyl-L-serine + trdrd → Sulfite + Acetate + H+ + L-Cysteine + trdox  (cytosol)
   Genes: SFV73523.1

218. rxn00625 (rxn00625_c0)
   S + Sulfite → H2S2O3  (cytosol)

219. biotin-carboxyl-carrier-protein:carbon-dioxide ligase (ADP-forming) (rxn06672_c0), EC 6.3.4.14
   H2CO3 + Holo-[carboxylase] + ATP → Carboxybiotin-carboxyl-carrier protein + ADP + Phosphate + H+  (cytosol)
   Genes: SFV74000.1

220. Acetyl-CoA:carbon-dioxide ligase (ADP-forming) (rxn06673_c0), EC 6.4.1.2
   Acetyl-CoA + Carboxybiotin-carboxyl-carrier protein → Malonyl-CoA + Holo-[carboxylase]  (cytosol)
   Genes: SFV73999.1 and SFV73999.1

221. UTP:pyruvate 2-O-phosphotransferase (rxn00460_c0), EC 2.7.1.40
   UTP + Pyruvate → UDP + Phosphoenolpyruvate + H+  (cytosol)
   Genes: SFV72780.1

222. pyruvate ferredoxin oxidoreductase (rxn05938_c0), EC 1.2.7.1
   Reducedferredoxin + CO2 + Acetyl-CoA + H+ ⇌ Oxidizedferredoxin + CoA + Pyruvate  (cytosol)
   Genes: SFV73936.1

223. CTP:pyruvate 2-O-phosphotransferase (rxn00411_c0), EC 2.7.1.40
   Pyruvate + CTP → Phosphoenolpyruvate + H+ + CDP  (cytosol)
   Genes: SFV72780.1

224. pyruvate carboxylase (rxn11274_c0)
   H2O + ATP + CO2 + Pyruvate → ADP + Phosphate + Oxaloacetate + 2 H+  (cytosol)

225. 3-(indol-3-yl)pyruvate:ferredoxin oxidoreductase (decarboxylating,CoA-indole-acetylating) (rxn07193_c0), EC 1.2.7.8
   Indolepyruvate + CoA + Oxidizedferredoxin ⇌ S-2-(Indol-3-yl)acetyl-CoA + CO2 + Reducedferredoxin  (cytosol)
   Genes: SFV74327.1 or SFV74328.1

226. fumarate reductase (rxn08527_c0), EC 1.3.99.1
   Menaquinol 8 + Fumarate ⇌ Menaquinone 8 + Succinate  (cytosol)
   Genes: SFV72606.1 or SFV72606.1

227. fumarate reductase (rxn08528_c0), EC 1.3.99.1
   2-Demethylmenaquinol 8 + Fumarate ⇌ 2-Demethylmenaquinone 8 + Succinate  (cytosol)
   Genes: SFV72606.1 or SFV72606.1

228. Glycolate oxidase (rxn08657_c0)
   Glycolate + 2-Demethylmenaquinone 8 → Glyoxalate + 2-Demethylmenaquinol 8  (cytosol)
   Genes: SFV74105.1

229. glycerol-3-phosphate dehydrogenase (menaquinone-8) (rxn08557_c0), EC 1.1.99.5
   Glycerol-3-phosphate + Menaquinone 8 → Glycerone-phosphate + Menaquinol 8  (cytosol)
   Genes: SFV72555.1 and SFV72556.1

230. Glycerone phosphate phosphohydrolase (alkaline optimum) (rxn00743_c0), EC 3.1.3.1, 3.1.3.2
   H2O + Glycerone-phosphate → Glycerone + Phosphate  (cytosol)
   Genes: SFV72826.1

231. Glycolate oxidase (rxn08656_c0)
   Glycolate + Menaquinone 8 → Glyoxalate + Menaquinol 8  (cytosol)
   Genes: SFV74105.1